A KEGG organism pathway
Organism: Marinobacter nauticus VT8 (Prokaryotes > Bacteria > other Gammaproteobacteria > Marinobacter)
Genes are placed on KEGG's reference pathway by orthology. The organism may not use every step.

Reaction sequence 1
Step 1: Pyruvate + Thiamin diphosphate => 2-(alpha-Hydroxyethyl)thiamine diphosphate. Pyruvate + Thiamin diphosphate <=> 2-(alpha-Hydroxyethyl)thiamine diphosphate + CO2 (R00014, EC 1.2.4.1). Catalysed by pyruvate dehydrogenase E1 component: Maqu_3328.
Step 2: 2-(alpha-Hydroxyethyl)thiamine diphosphate + Enzyme N6-(lipoyl)lysine <=> [Dihydrolipoyllysine-residue acetyltransferase] S-acetyldihydrolipoyllysine + Thiamin diphosphate (R03270, EC 1.2.4.1). Catalysed by pyruvate dehydrogenase E1 component: Maqu_3328.
Step 3: [Dihydrolipoyllysine-residue acetyltransferase] S-acetyldihydrolipoyllysine <=> Acetyl-CoA + Enzyme N6-(dihydrolipoyl)lysine. Acetyl-CoA + Enzyme N6-(dihydrolipoyl)lysine <=> CoA + [Dihydrolipoyllysine-residue acetyltransferase] S-acetyldihydrolipoyllysine (R02569, EC 2.3.1.12). Catalysed by pyruvate dehydrogenase E2 component (dihydrolipoyllysine-residue acetyltransferase): Maqu_3327.
* Alternative to steps 1-3: Pyruvate => Acetyl-CoA. Pyruvate + CoA + NAD+ <=> Acetyl-CoA + CO2 + NADH + H+ (R00209, EC 1.2.1.104). Catalysed by pyruvate dehydrogenase E1 component: Maqu_3328; dihydrolipoyl dehydrogenase: Maqu_1156, Maqu_3487; pyruvate dehydrogenase E2 component (dihydrolipoyllysine-residue acetyltransferase): Maqu_3327.
Step 4: Enzyme N6-(dihydrolipoyl)lysine <=> Enzyme N6-(lipoyl)lysine. Enzyme N6-(dihydrolipoyl)lysine + NAD+ <=> Enzyme N6-(lipoyl)lysine + NADH + H+ (R07618, EC 1.8.1.4). Catalysed by dihydrolipoyl dehydrogenase: Maqu_1156, Maqu_3487.

Reaction sequence 2
Step 1: Acetyl-CoA <=> Acetyl phosphate. Acetyl-CoA + Orthophosphate <=> CoA + Acetyl phosphate (R00230, EC 2.3.1.8). Catalysed by phosphotransacetylase: Maqu_1231; phosphate acetyltransferase: Maqu_1132.
Step 2: Acetyl phosphate <=> Acetate. ATP + Acetate <=> ADP + Acetyl phosphate (R00315, EC 2.7.2.1). Catalysed by acetate kinase: Maqu_1133.

Reaction sequence 3 (genes listed for only part of it)
Step 1: Phosphoenolpyruvate => Oxaloacetate. Orthophosphate + Oxaloacetate <=> H2O + Phosphoenolpyruvate + CO2 (R00345, EC 4.1.1.31). Catalysed by phosphoenolpyruvate carboxylase: Maqu_2234.
Step 2: Oxaloacetate <=> (S)-Malate. Reaction R00343. No gene is listed for this step.
Step 3: (S)-Malate <=> Pyruvate + CO2. (S)-Malate + NADP+ <=> Pyruvate + CO2 + NADPH + H+ (R00216, EC 1.1.1.40). Catalysed by malate dehydrogenase (oxaloacetate-decarboxylating)(NADP+): Maqu_0824.
Step 4: Pyruvate <=> Phosphoenolpyruvate. Reaction R00206. No gene is listed for this step.

Further reactions
* Pyruvate <=> Phosphoenolpyruvate. ATP + Pyruvate + H2O <=> AMP + Phosphoenolpyruvate + Orthophosphate (R00199, EC 2.7.9.2). Catalysed by pyruvate, water dikinase: Maqu_0301, Maqu_1883.
* Phosphoenolpyruvate => Pyruvate. ATP + Pyruvate <=> ADP + Phosphoenolpyruvate (R00200, EC 2.7.1.40). Catalysed by pyruvate kinase: Maqu_1831, Maqu_3252, Maqu_3917.
* Acetyl phosphate => Acetate. Acetyl phosphate + H2O <=> Acetate + Orthophosphate (R00317, EC 3.6.1.7). Catalysed by acylphosphatase: Maqu_1183.
* Acetate <=> Acetyl adenylate. ATP + Acetate <=> Diphosphate + Acetyl adenylate (R00316, EC 6.2.1.1). Catalysed by acetyl-CoA synthetase: Maqu_2219.
* Acetyl adenylate <=> Acetyl-CoA. Acetyl adenylate + CoA <=> AMP + Acetyl-CoA (R00236, EC 6.2.1.1). Catalysed by acetyl-CoA synthetase: Maqu_2219.
* Acetyl-CoA => Acetoacetyl-CoA. 2 Acetyl-CoA <=> CoA + Acetoacetyl-CoA (R00238, EC 2.3.1.9). Catalysed by acetyl-CoA C-acetyltransferase: Maqu_2016, Maqu_2117, Maqu_2489, Maqu_2696, Maqu_3162.
* Acetyl-CoA => (S)-Malate. (S)-Malate + CoA <=> Acetyl-CoA + H2O + Glyoxylate (R00472, EC 2.3.3.9). Catalysed by malate synthase: Maqu_1843.
* Acetyl-CoA => Malonyl-CoA. ATP + Acetyl-CoA + HCO3- <=> ADP + Orthophosphate + Malonyl-CoA (R00742, EC 6.4.1.2). Catalysed by acetyl-CoA carboxylase, biotin carboxylase subunit: Maqu_3445; acetyl-CoA carboxylase carboxyl transferase subunit alpha: Maqu_0917; acetyl-CoA carboxylase carboxyl transferase subunit beta: Maqu_1556; acetyl-CoA carboxylase biotin carboxyl carrier protein: Maqu_3444.
* Acetyl-CoA => alpha-Isopropylmalate. alpha-Isopropylmalate + CoA <=> Acetyl-CoA + 3-Methyl-2-oxobutanoic acid + H2O (R01213, EC 2.3.3.13). Catalysed by 2-isopropylmalate synthase: Maqu_1732, Maqu_2477.
* (R)-Lactate <=> Pyruvate. (R)-Lactate + NAD+ <=> Pyruvate + NADH + H+ (R00704, EC 1.1.1.28). Catalysed by D-lactate dehydrogenase: Maqu_3853.
* Oxaloacetate <=> Phosphoenolpyruvate. ATP + Oxaloacetate <=> ADP + Phosphoenolpyruvate + CO2 (R00341, EC 4.1.1.49). Catalysed by phosphoenolpyruvate carboxykinase (ATP): Maqu_3754.
* Phosphoenolpyruvate => Pyruvate. Nucleoside triphosphate + Pyruvate <=> NDP + Phosphoenolpyruvate (R02320, EC 2.7.1.40). Catalysed by pyruvate kinase: Maqu_1831, Maqu_3252, Maqu_3917.
* Oxaloacetate => Pyruvate. Oxaloacetate + 2 Sodium cation <=> Pyruvate + CO2 + 2 Sodium cation (R12212, EC 7.2.4.2). Catalysed by oxaloacetate decarboxylase (Na+ extruding) subunit alpha: Maqu_0971; oxaloacetate decarboxylase (Na+ extruding) subunit gamma: Maqu_0970; carboxybiotin decarboxylase: Maqu_0972.
* (S)-Malate <=> Fumarate. (S)-Malate <=> Fumarate + H2O (R01082, EC 4.2.1.2). Catalysed by fumarate hydratase, class I: Maqu_2035; fumarate hydratase, class II: Maqu_3405.
* (S)-Malate <=> Oxaloacetate. (S)-Malate + FAD <=> Oxaloacetate + FADH2 (R01257, EC 1.1.5.4). Catalysed by malate dehydrogenase (quinone): Maqu_0370, Maqu_1383, Maqu_3398.
* (S)-Lactate => Pyruvate. (S)-Lactate + 2 Ferricytochrome c <=> Pyruvate + 2 Ferrocytochrome c + 2 H+ (R00196, EC 1.1.2.3). Catalysed by L-lactate dehydrogenase (cytochrome): Maqu_2344.
* Ethanol <=> Acetaldehyde. Ethanol + NADP+ <=> Acetaldehyde + NADPH + H+ (R00746, EC 1.1.1.2). Catalysed by alcohol dehydrogenase (NADP+): Maqu_1375.
* Acetaldehyde <=> Acetyl-CoA. Acetaldehyde + CoA + NAD+ <=> Acetyl-CoA + NADH + H+ (R00228, EC 1.2.1.10). Catalysed by aldehyde dehydrogenase: Maqu_1235.
* Acetaldehyde <=> Acetate. Acetaldehyde + NAD+ + H2O <=> Acetate + NADH + H+ (R00710, EC 1.2.1.3). Catalysed by aldehyde dehydrogenase (NAD+): Maqu_0438, Maqu_0607.
* Acetaldehyde <=> Acetate. Acetaldehyde + NADP+ + H2O <=> Acetate + NADPH + H+ (R00711, EC 1.2.1.-). Catalysed by aldehyde dehydrogenase: Maqu_3410.
* Ethanol <=> Acetaldehyde. Ethanol + NAD+ <=> Acetaldehyde + NADH + H+ (R00754, EC 1.1.1.1). Catalysed by S-(hydroxymethyl)glutathione dehydrogenase / alcohol dehydrogenase: Maqu_0321, Maqu_2251; alcohol dehydrogenase: Maqu_1237.
* (R)-S-Lactoylglutathione => (R)-Lactate. (R)-S-Lactoylglutathione + H2O <=> Glutathione + (R)-Lactate (R01736, EC 3.1.2.6). Catalysed by hydroxyacylglutathione hydrolase: Maqu_1536, Maqu_2524.
* (R)-S-Lactoylglutathione <=> Methylglyoxal. (R)-S-Lactoylglutathione <=> Glutathione + Methylglyoxal (R02530, EC 4.4.1.5). Catalysed by lactoylglutathione lyase: Maqu_2560, Maqu_3005.

Other genes on the map
* Maqu_2815: fumarylacetoacetate (FAA) hydrolase [K29029; EC 5.3.2.2]

This pathway is Pyruvate metabolism - Marinobacter nauticus VT8.
KEGG pathway maq00620
Class: Metabolism > Carbohydrate metabolism

Modules complete in this genome
* Phosphate acetyltransferase-acetate kinase pathway, acetyl-CoA => acetate (M00579)
* Pyruvate oxidation, pyruvate => acetyl-CoA (M00307)
